maranas_iVS941_09292015.sbml3 (dengxiao01/model_contorl): Pyruvate metabolism
Organism: Methanosarcina acetivorans C2A
6 reactions and 7 genes.
The model file names no subsystems; reactions are grouped by the subsystem or pathway that their identifiers have in BiGG, VMH, KEGG or MetaCyc, so a group may be only a fragment of its pathway.

1. mnxr103379c3, EC 4.1.1.1, 4.1.1.7, 4.1.1.74, 4.1.1.82
   H(+) + pyruvate -> CO2 + acetaldehyde  (cytoplasm)
   Genes: MA_RS03115

2. mnxr106430c3, EC 1.2.1.19, 1.2.1.22, 1.2.1.23, 1.2.1.3
   NADH + 2 H(+) + pyruvate <-> methylglyoxal + NAD(+) + H2O  (cytoplasm)
   Genes: MA_RS01185 or MA_RS22850

3. mnxr138961c3, EC 4.1.1.-
   CO2 + pyruvate <-> enol-oxaloacetate + H(+)  (cytoplasm)
   Genes: MA_RS01315

4. mnxr188714c3, EC 2.3.1.19, 2.3.1.8
   acetyl-CoA + phosphate <-> acetyl phosphate + CoA  (cytoplasm)
   Genes: pta

5. mnxr95269c3, EC 2.7.2.1, 2.7.2.15, 2.7.2.2
   acetate + ATP <-> acetyl phosphate + ADP  (cytoplasm)
   Genes: MA_RS18805

6. mnxr190519c3, EC 6.2.1.1, 6.2.1.17
   propanoate + ATP + CoA -> propanoyl-CoA + diphosphate + AMP  (cytoplasm)
   Genes: MA_RS15265